Pyrimidine catabolism in Mycobacterium abscessus 47J26
Subsystem of AGORA2 Mycobacterium abscessus 47J26, a genome-scale metabolic model of Mycobacterium abscessus 47J26, version 2.01. It holds 7 reactions and 6 genes.
Reactions are grouped by the subsystem they have in other AGORA2 strains.

1. Cytidine Deaminase (CYTD), EC 3.5.4.5
   Cytidine + H2O + H+ -> Ammonium + Uridine  (cytoplasm)
   Genes: MAB47J26_RS22425

2. Deoxycytidine Deaminase (DCYTD), EC 3.5.4.5
   Deoxycytidine + H2O + H+ -> Deoxyuridine + Ammonium  (cytoplasm)
   Genes: MAB47J26_RS22425

3. Dihydropyrimidinase (5, 6-Dihydrouracil) (DHPM1), EC 3.5.2.2
   5,6-dihydrouracil + H2O -> N-carbamoyl-beta-alaninate + H+  (cytoplasm)
   Genes: MAB47J26_RS18100

4. Dihydropyrimidinase (Dihydrothymine) (DHPM2), EC 3.5.2.2
   5,6-dihydrothymine + H2O -> 3-Ureidoisobutyrate + H+  (cytoplasm)
   Genes: MAB47J26_RS18100

5. DUTP Diphosphatase (DUTPDP), EC 3.6.1.-, 3.6.1.23, 3.6.1.9
   dUTP + H2O -> dUMP + H+ + Diphosphate  (cytoplasm)
   Genes: MAB47J26_RS19125

6. Thymidine Phosphorylase (TMDPP), EC 2.4.2.2, 2.4.2.4
   phosphate + Thymidine <-> 2-Deoxy-D-ribose 1-phosphate + Thymine  (cytoplasm)
   Genes: MAB47J26_RS22420

7. P1,P4-Bis(5-nucleosyl)-tetraphosphate nucleotidohydrolase (UP4GH), EC 3.6.1.17
   H2O + P1,P4-Bis(5-uridyl) tetraphosphate; UppppU <-> 2 H+ + UMP + UTP  (cytoplasm)
   Genes: MAB47J26_RS13515 or MAB47J26_RS17300